Arginine biosynthesis - Alkalihalobacillus sp. AL-G
KEGG pathway alkg00220
Organism: Alkalihalobacillus sp. AL-G (Prokaryotes > Bacteria > Bacilli > Alkalihalobacillus)
Projected from a reference pathway through KEGG orthologs, so not all of it need apply to this organism.
Only part of this genome's gene assignments is listed here.
Class: Metabolism > Amino acid metabolism

[Arginine biosynthesis, ornithine => arginine (module M00844, complete in this genome)]
1) Carbamoyl phosphate + L-Ornithine => L-Citrulline. Carbamoyl phosphate + L-Ornithine <=> Orthophosphate + L-Citrulline (R01398, EC 2.1.3.3). Catalysed by ornithine carbamoyltransferase: argF (MOJ78_06820).
2) L-Citrulline + L-Aspartate => N-(L-Arginino)succinate. ATP + L-Citrulline + L-Aspartate <=> AMP + Diphosphate + N-(L-Arginino)succinate (R01954, EC 6.3.4.5). Catalysed by argininosuccinate synthase: MOJ78_01395.
3) N-(L-Arginino)succinate => L-Arginine + Fumarate. N-(L-Arginino)succinate <=> Fumarate + L-Arginine (R01086, EC 4.3.2.1). Catalysed by argininosuccinate lyase: argH (MOJ78_01400).

[Ornithine-ammonia cycle (module M00978, partly present)]
1) Ammonia => L-Glutamine. ATP + L-Glutamate + Ammonia <=> ADP + Orthophosphate + L-Glutamine (R00253, EC 6.3.1.2). Catalysed by glutamine synthetase: glnA (MOJ78_10340).
2) L-Glutamine => Carbamoyl phosphate. 2 ATP + L-Glutamine + HCO3- + H2O <=> 2 ADP + Orthophosphate + L-Glutamate + Carbamoyl phosphate (R00575, EC 6.3.5.5). Catalysed by carbamoyl-phosphate synthase large subunit: carB (MOJ78_09490).
3) Carbamoyl phosphate => L-Citrulline. Reaction R01398 (argF), as in step 1 of module M00844.
4) L-Citrulline => N-(L-Arginino)succinate. Reaction R01954 (MOJ78_01395), as in step 2 of module M00844.
5) N-(L-Arginino)succinate => L-Arginine. Reaction R01086 (argH), as in step 3 of module M00844.
6) L-Arginine => CO2 + Ammonia. Reaction R13308.

[Further reactions]
  L-Arginine => L-Ornithine + Urea. L-Arginine + H2O <=> L-Ornithine + Urea (R00551, EC 3.5.3.1). Catalysed by arginase: rocF (MOJ78_01125).
  L-Glutamate <=> Ammonia. L-Glutamate + NAD+ + H2O <=> 2-Oxoglutarate + Ammonia + NADH + H+ (R00243, EC 1.4.1.3). Catalysed by glutamate dehydrogenase (NAD(P)+): MOJ78_06055.
  L-Glutamate <=> Ammonia. L-Glutamate + NADP+ + H2O <=> 2-Oxoglutarate + Ammonia + NADPH + H+ (R00248, EC 1.4.1.3). Catalysed by glutamate dehydrogenase (NAD(P)+): MOJ78_06055.
  L-Glutamine => Ammonia. L-Glutamine + H2O <=> L-Glutamate + Ammonia (R00256, EC 3.5.1.2, 6.3.5.5). Catalysed by glutaminase: glsA (MOJ78_09110); carbamoyl-phosphate synthase large subunit: carB; phosphoribosylformylglycinamidine synthase subunit PurQ / glutaminase: purQ (MOJ78_02105).

[Modules complete in this genome]
  Arginine biosynthesis, ornithine => arginine (M00844)
